Sulfur metabolism in Homo sapiens
Subsystem of blankName (QuantitativeBiology/ai-hackathon-humangem), a genome-scale metabolic model of Homo sapiens. It holds 10 reactions and 10 genes.

1. 3-sulfino-L-alanine:2-oxoglutarate aminotransferase, EC 2.6.1.1
   3-sulfinoalanine + AKG + H+ => 3-sulfinylpyruvic acid + glutamate  (cytosol)
   Genes: GOT1
   Rhea 70295; KEGG R02619

2. MAR03851
   3-sulfinylpyruvic acid + H2O => H+ + pyruvate + sulfite  (cytosol)
   KEGG R04861; MetaNetX MNXR109172

3. MAR03866
   3-sulfinylpyruvic acid + H2O => H+ + pyruvate + sulfite  (mitochondria)
   KEGG R04861

4. MAR03915, EC 2.1.1.8
   SAM + THF => 5-methyl-THF + SAH  (cytosol)
   Genes: HNMT

5. 3'-phospho-5'-adenylyl sulfate 3'-phosphohydrolase, EC 3.1.3.7
   H2O + PAPS => adenylyl sulfate + Pi  (cytosol)
   Genes: BPNT2 or BPNT1
   Evidence: PMID 10224133
   KEGG R00508; MetaNetX MNXR96322

6. MAR04188
   2 H+ + 4 NADPH + PAPS => activated sulphur + 3 H2O + 4 NADP+ + PAP  (cytosol)
   MetaNetX MNXR105460

7. adenosine-3',5'-bisphosphate 3'-phosphohydrolase, EC 3.1.3.7
   H2O + PAP => AMP + Pi  (cytosol)
   Genes: BPNT2 or BPNT1
   Evidence: PMID 10224133
   Rhea 10040; KEGG R00188; MetaNetX MNXR96321

8. S-adenosyl-L-methionine:sarcosine N-methyltransferase, EC 1.5.8.4
   dimethylglycine + H+ + SAH => SAM + sarcosine  (cytosol)
   Genes: SARDH or DMGDH
   Rhea 15453; KEGG R07243; MetaNetX MNXR110928

9. MAR04840, EC 1.1.1.50
   H2O + H2S2O3 => 2 H+ + H2S + sulfate  (cytosol)
   KEGG R00864; MetaNetX MNXR105387

10. MAR04842, EC 1.2.1.5
   SAM => activated methyl group + SAH  (cytosol)
   Genes: ALDH3B1 or ALDH3A1 or ALDH3B2 or ALDH1A3
   MetaNetX MNXR105389